# 2-Acyl-sn-glycero-3-phosphoglycerol (n-C12:0) metabolism (SMP0702028)

Organism: Xanthomonas campestris pv. campestris (strain B100)
Category: Metabolite Pathway / Metabolic
Propagated by homology from SMP0653530

## Description
The metabolism of 1-Acyl-sn-glycero-3-phosphoethanolamine compounds represents a tightly coordinated sequence of biosynthetic and degradative processes that connect lipid metabolism with central carbon pathways such as glycolysis. The pathway typically begins with the formation of glycerol 3-phosphate, generated through the NADPH-dependent reduction of dihydroxyacetone phosphate (DHAP) by glycerol-3-phosphate dehydrogenase, linking the lipid pathway to glycolytic intermediates. This glycerol 3-phosphate then serves as a foundational scaffold for phospholipid biosynthesis. In the first acylation step, glycerol-3-phosphate acyltransferase transfers an acyl group from a corresponding acyl-CoA (such as lauroyl-, myristoyl-, or palmitoyl-CoA) to the sn-1 position, producing a lysophosphatidic acid (LysoPA) species. A second acyl chain, typically unsaturated, is added at the sn-2 position by 1-acylglycerol-3-phosphate O-acyltransferase, forming a fully acylated phosphatidic acid (PA). This PA is then activated by CDP-diglyceride synthetase using cytidine triphosphate (CTP) to yield CDP-diacylglycerol (CDP-DG), a key intermediate in the biosynthesis of phospholipids. Through the action of phosphatidylserine synthase, L-serine is incorporated to form phosphatidylserine (PS), which is subsequently decarboxylated by phosphatidylserine decarboxylase to produce phosphatidylethanolamine (PE). This PE can then undergo N-acylation of its ethanolamine headgroup, catalyzed by phospholipase A1, which transfers an additional acyl group (often saturated) from an acyl-CoA to form 1-Acyl-sn-glycero-3-phosphoethanolamine (N-acyl-PE). At this point, the N-acyl-PE molecule may function as a membrane-associated signaling or structural lipid. However, it can also be routed back into central metabolism. Glycerophosphoryl diester phosphodiesterase hydrolyzes the compound to yield 1-acyl-sn-glycerol 3-phosphate, ethanolamine, and a proton. The liberated ethanolamine is further catabolized by ethanolamine ammonia-lyase, which converts it into acetaldehyde and ammonia. Acetaldehyde is then oxidized by acetaldehyde dehydrogenase in the presence of NAD⁺ and Coenzyme A to form acetyl-CoA, a core metabolic intermediate that feeds directly into the TCA cycle or glycolysis via the acetyl-CoA.